One subsystem of ecoli (jotech/gapseq), a genome-scale metabolic model of an organism or community that the file does not name: 3 reactions and 1 gene.

1. ATP:D-fructose 6-phosphotransferase, EC 2.7.1.1, 2.7.1.2
   ATP + D-Fructose => H+ + ADP + D-fructose-6-phosphate  (cytosol)
   Genes: NP_416889.1
   KEGG R00760; MetaNetX MNXR106668

2. ATP:D-fructose 6-phosphotransferase, EC 2.7.1.1, 2.7.1.2
   ATP + D-Fructose => H+ + ADP + 6-O-phosphonato-beta-D-fructofuranose  (cytosol)
   Genes: NP_416889.1

3. ATP:D-fructose 6-phosphotransferase, EC 2.7.1.1, 2.7.1.2
   ATP + FRUCTOSE => H+ + ADP + 6-O-phosphonato-beta-D-fructofuranose  (cytosol)
   Genes: NP_416889.1

Subsystem: sucrose degradation VII (sucrose 3-dehydrogenase)